380_genome (pavan-kumar-s/community_modelling): L-glutamate degradation II
Organism: an organism or community that the file does not name
8 reactions and 5 genes.

1. L-Aspartate:2-oxoglutarate aminotransferase (rxn00260_c0), EC 2.6.1.1
   2-Oxoglutarate + L-Aspartate <=> L-Glutamate + Oxaloacetate  (cytosol)
   Genes: NODE_11_50737_51885 or NODE_2_281645_282715 or NODE_7_64082_65254

2. L-Phenylalanine:2-oxoglutarate aminotransferase (rxn00493_c0), EC 2.6.1.1, 2.6.1.57, 2.6.1.27
   2-Oxoglutarate + L-Phenylalanine <=> L-Glutamate + Phenylpyruvate  (cytosol)
   Genes: NODE_11_50737_51885 or NODE_2_281645_282715 or NODE_4_126743_127900 or NODE_7_64082_65254

3. L-Tyrosine:2-oxoglutarate aminotransferase (rxn00527_c0), EC 2.6.1.1
   2-Oxoglutarate + L-Tyrosine <=> L-Glutamate + p-hydroxyphenylpyruvate  (cytosol)
   Genes: NODE_11_50737_51885 or NODE_2_281645_282715 or NODE_4_126743_127900 or NODE_7_64082_65254

4. L-Cysteine:2-oxoglutarate aminotransferase (rxn00647_c0), EC 2.6.1.1
   2-Oxoglutarate + L-Cysteine <=> L-Glutamate + Mercaptopyruvate  (cytosol)
   Genes: NODE_11_50737_51885 or NODE_2_281645_282715 or NODE_7_64082_65254

5. L-Cysteate:2-oxoglutarate aminotransferase (rxn01757_c0), EC 2.6.1.1
   2-Oxoglutarate + L-Cysteate <=> L-Glutamate + 3-Sulfopyruvate  (cytosol)
   Genes: NODE_11_50737_51885 or NODE_2_281645_282715 or NODE_7_64082_65254

6. 3-Sulfino-L-alanine:2-oxoglutarate aminotransferase (rxn01906_c0), EC 2.6.1.1
   2-Oxoglutarate + 3-Sulfinoalanine <=> L-Glutamate + 3-Sulfinopyruvate  (cytosol)
   Genes: NODE_11_50737_51885 or NODE_2_281645_282715 or NODE_7_64082_65254

7. L-erythro-4-Hydroxyglutamate:2-oxoglutarate aminotransferase (rxn15507_c0), EC 2.6.1.1
   2-Oxoglutarate + (2S,4R)-2-amino-4-hydroxypentanedioate <=> L-Glutamate + (2R)-2-hydroxy-4-oxopentanedioate  (cytosol)
   Genes: NODE_11_50737_51885 or NODE_2_281645_282715 or NODE_7_64082_65254

8. L-Aspartate ammonia-lyase (rxn00347_c0), EC 4.3.1.1
   L-Aspartate => NH3 + Fumarate  (cytosol)
   Genes: NODE_6_184777_186162

Genes: NODE_11_50737_51885, NODE_2_281645_282715, NODE_7_64082_65254, NODE_6_184777_186162, NODE_4_126743_127900